# Porphyrin metabolism - Chlamydia trachomatis RC-J(s)/122
KEGG pathway ctjs00860
Organism: Chlamydia trachomatis RC-J(s)/122 (Prokaryotes > Bacteria > Chlamydiota > Chlamydia)
The steps and any description are KEGG's general ones. This genome's genes are matched to them by orthology.
Only part of this genome's gene assignments is listed here.
Class: Metabolism > Metabolism of cofactors and vitamins

Porphyrins are a group of chemical compounds with the backbone ring structure consisting of four linked pyrrole units. Metal complexes of porphyrins, as well as those of corrinoids with the one-carbon shorter ring structure, play important biological roles. They include iron-containing heme, magnesium-containing chlorophyll, nickel-containing coenzyme F430 and cobalt-containing cobamide (such as vitamin B12 coenzyme) as shown in this map.

Heme biosynthesis, plants and bacteria, glutamate => heme (module M00121, complete in this genome):
Step 1: L-Glutamate => L-Glutamyl-tRNA(Glu). tRNA(Glu) + L-Glutamate + ATP <=> L-Glutamyl-tRNA(Glu) + Diphosphate + AMP (R05578, EC 6.1.1.17). Catalysed by glutamyl-tRNA synthetase: gltX (CTRC122_02355).
Step 2: L-Glutamyl-tRNA(Glu) => (S)-4-Amino-5-oxopentanoate. L-Glutamyl-tRNA(Glu) + NADPH + H+ <=> (S)-4-Amino-5-oxopentanoate + tRNA(Glu) + NADP+ (R04109, EC 1.2.1.70). Catalysed by glutamyl-tRNA reductase: hemA (CTRC122_03535).
Step 3: (S)-4-Amino-5-oxopentanoate => 5-Aminolevulinate. 5-Aminolevulinate <=> (S)-4-Amino-5-oxopentanoate (R02272, EC 5.4.3.8). Catalysed by glutamate-1-semialdehyde 2,1-aminomutase: CTRC122_01100.
Step 4: 5-Aminolevulinate => Porphobilinogen. 2 5-Aminolevulinate <=> Porphobilinogen + 2 H2O (R00036, EC 4.2.1.24). Catalysed by porphobilinogen synthase: CTRC122_03375.
Step 5: Porphobilinogen => Hydroxymethylbilane. 4 Porphobilinogen + H2O <=> Hydroxymethylbilane + 4 Ammonia (R00084, EC 2.5.1.61). Catalysed by hydroxymethylbilane synthase: CTRC122_01555.
Step 6: Hydroxymethylbilane => Uroporphyrinogen III. Hydroxymethylbilane <=> Uroporphyrinogen III + H2O (R03165, EC 4.2.1.75). Catalysed by uroporphyrinogen-III synthase: hemD (CTRC122_02290).
Step 7: Uroporphyrinogen III => Coproporphyrinogen III. Uroporphyrinogen III <=> Coproporphyrinogen III + 4 CO2 (R03197, EC 4.1.1.37). Catalysed by uroporphyrinogen decarboxylase: hemE (CTRC122_04100).
Step 8: Coproporphyrinogen III => Protoporphyrinogen IX. Coproporphyrinogen III + 2 S-Adenosyl-L-methionine <=> Protoporphyrinogen IX + 2 CO2 + 2 L-Methionine + 2 5'-Deoxyadenosine (R06895, EC 1.3.98.3). Catalysed by oxygen-independent coproporphyrinogen III oxidase: CTRC122_04095.
Step 9: Protoporphyrinogen IX => Protoporphyrin. Protoporphyrinogen IX + 3 Oxygen <=> Protoporphyrin + 3 Hydrogen peroxide (R03222, EC 1.3.3.4). Catalysed by protoporphyrinogen/coproporphyrinogen III oxidase: CTRC122_04090.
Step 10: Protoporphyrin => Heme. Protoporphyrin + Fe2+ <=> Heme + 2 H+ (R00310, EC 4.98.1.1). Catalysed by protoporphyrin/coproporphyrin ferrochelatase: hemH (CTRC122_02585).

Heme biosynthesis, bacteria, glutamyl-tRNA => coproporphyrin III => heme (module M00926, partly present):
Step 1: L-Glutamyl-tRNA(Glu) => (S)-4-Amino-5-oxopentanoate. Reaction R04109 (hemA), as in step 2 of module M00121.
Step 2: (S)-4-Amino-5-oxopentanoate => 5-Aminolevulinate. Reaction R02272 (CTRC122_01100), as in step 3 of module M00121.
Step 3: 5-Aminolevulinate => Porphobilinogen. Reaction R00036 (CTRC122_03375), as in step 4 of module M00121.
Step 4: Porphobilinogen => Hydroxymethylbilane. Reaction R00084 (CTRC122_01555), as in step 5 of module M00121.
Step 5: Hydroxymethylbilane => Uroporphyrinogen III. Reaction R03165 (hemD), as in step 6 of module M00121.
Step 6: Uroporphyrinogen III => Coproporphyrinogen III. Reaction R03197 (hemE), as in step 7 of module M00121.
Step 7: Coproporphyrinogen III => Coproporphyrin III. Coproporphyrinogen III + 3 Oxygen <=> Coproporphyrin III + 3 Hydrogen peroxide (R04178, EC 1.3.3.15). Catalysed by protoporphyrinogen/coproporphyrinogen III oxidase: CTRC122_04090.
Step 8: Coproporphyrin III => Fe-coproporphyrin III. Fe-coproporphyrin III + 2 H+ <=> Coproporphyrin III + Fe2+ (R11329, EC 4.99.1.9). Catalysed by protoporphyrin/coproporphyrin ferrochelatase: hemH.
Step 9: Fe-coproporphyrin III => Heme. Reaction R11522.

Further reactions:
Uroporphyrinogen I => Coproporphyrinogen I. Uroporphyrinogen I <=> Coproporphyrinogen I + 4 CO2 (R04972, EC 4.1.1.37). Catalysed by uroporphyrinogen decarboxylase: hemE.

Modules complete in this genome:
Heme biosynthesis, plants and bacteria, glutamate => heme (M00121)
